One subsystem of SRR9220622.asm1 (Gibbons-Lab/2021_microbiome_course_data), a genome-scale metabolic model of an organism or community that the file does not name: 14 reactions and 15 genes.
The model file names no subsystems; reactions are grouped by the subsystem or pathway that their identifiers have in BiGG, VMH, KEGG or MetaCyc, so a group may be only a fragment of its pathway.

- Cellobiose 6 phosphate C12H21O14P + H2O => D-Glucose 6-phosphate + D-Glucose + 2 H+ in the cytosol. 6PHBG_2, encoded by k141_411_111 or k141_83_27.
- H2O + Alpha,alpha'-Trehalose 6-phosphate <=> D-Fructose + D-Glucose 6-phosphate in the cytosol. Beta-fructofuranosidase, encoded by k141_484_19.
- H2O + Maltose 6'-phosphate <=> D-Glucose 6-phosphate + D-Glucose in the cytosol. Maltose 6  phosphate glucosidase (EC 3.2.1.122), encoded by k141_484_19 or k141_83_27.
- Cellobiose + H2O <=> 2 D-Glucose in the cytosol. Beta-glucosidase (EC 3.2.1.21, 3.2.1.74), encoded by k141_156_60 or k141_226_7.
- 4 ADPglucose => 4 ADP + Glycogen 4 units linear glucan + 4 H+ in the cytosol. Glycogen synthase  ADPGlc   4 units, encoded by k141_460_91.
- Glycogen 4 units linear glucan => Branching glycogen 4 units in the cytosol. 1 4 alpha glucan branching enzyme  glyg4n   bglyg4n, encoded by k141_460_94.
- Branching glycogen 4 units + 4 Phosphate => 4 D-Glucose 1-phosphate in the cytosol. Glycogen phosphorylase  4 units, encoded by k141_460_90.
- Branching glycogen 4 units => Glycogen 4 units linear glucan in the cytosol. Glycogen debranching enzyme  bglyg4n   glyg4n, encoded by k141_460_93.
- Glycogen 4 units linear glucan + 4 Phosphate => 4 D-Glucose 1-phosphate in the cytosol. Glycogen phosphorylase  4 units, encoded by k141_460_90.
- Branching glycogen 4 units + H2O => Maltotetraose in the cytosol. Isoamylase, encoded by k141_460_93.
- H2O + Maltose => 2 D-Glucose in the cytosol. Alpha glucosidase (EC 3.2.1.20), encoded by k141_147_108 or k141_172_35 or k141_343_7.
- Maltose + Phosphate => Beta D Glucose 1 phosphate + D-Glucose in the cytosol. Maltose phosphorylase (EC 2.4.1.8), encoded by k141_48_72.
- Beta D Glucose 1 phosphate => D-Glucose 6-phosphate in the cytosol. PGMT_2, encoded by k141_48_73.
- Maltose + Phosphate => H2O + Maltose 6'-phosphate in the cytosol. MNXR86162, encoded by k141_321_156.

Subsystem: Starch and sucrose metabolism